bin.5.orig (franciscozorrilla/metaGEM): Aromatic Compound degradation
Organism: an organism or community that the file does not name
5 reactions and 1 gene.
The model file names no subsystems; reactions are grouped by the subsystem or pathway that their identifiers have in BiGG, VMH, KEGG or MetaCyc, so a group may be only a fragment of its pathway.

reaction | equation | compartment | EC | gene rule | PMID
4-hydroxybenzoate--coenzyme A ligase | 4-Hydroxybenzoate + ATP + CoA => AMP + Diphosphate + 4 hydroxybenoyl CoA | cytosol | 6.2.1.27 | - | -
Succinyl:4-hydroxybenzoate CoA transferase | 4-Hydroxybenzoate + Succinyl-CoA <=> Succinate + 4 hydroxybenoyl CoA | cytosol | - | NODE_722_length_4330_cov_2_466901 | -
4-hydroxybenzoylCoA reducatse | 6 H+ + 4 hydroxybenoyl CoA + Ferredoxin (reduced form 4:2) => H2O + Benzoyl-CoA + Ferredoxin (oxidized form 4:2) | cytosol | - | - | -
Benzoylsuccinyl-CoA thiolase | CoA + 4 H+ + O-Succinylbenzoyl-CoA <=> Succinyl-CoA + Benzoyl-CoA | cytosol | - | - | -
Succinyl:benzoate CoA transferase | 4 H+ + Succinyl-CoA + Benzoate <=> Succinate + Benzoyl-CoA | cytosol | - | NODE_722_length_4330_cov_2_466901 | -